Organism: Mus musculus
Category: Metabolic
Propagated by homology from PW037692

## Reactions among these elements
1. Dihydroxyacetone phosphate + NADH => Glycerol 3-phosphate + NAD; catalyst: Glycerol-3-phosphate dehydrogenase [NAD(+)], cytoplasmic (Gpd1)
2. Docosanoyl-CoA + Glycerol 3-phosphate => Coenzyme A + LysoPA(22:0/0:0); catalyst: Glycerol-3-phosphate acyltransferase (Gpam)
3. LysoPA(22:0/0:0) + Isodocosanoyl-CoA => Coenzyme A + PA(22:0/i-22:0); catalyst: 1-Acyl-sn-glycerol-3-phosphate acyltransferase (Agpat2)
4. PA(22:0/i-22:0) + Water => DG(22:0/i-22:0/0:0) + Phosphate; catalyst: Phosphatidate phosphatase (Lpin1)
5. DG(22:0/i-22:0/0:0) + Isohexadecanoyl-CoA => TG(22:0/i-22:0/i-16:0) + Coenzyme A; catalyst: Diacylglycerol O-acyltransferase

## Proteins
Glycerol-3-phosphate dehydrogenase [NAD(+)], cytoplasmic (Gpd1, P13707); Glycerol-3-phosphate dehydrogenase [NAD(+)], cytoplasmic (Gpd1, Q5DTS5); Glycerol-3-phosphate acyltransferase; 1-acyl-sn-glycerol-3-phosphate acyltransferase

## Genes in the diagram
Gpam, Agpat1, Lpin1, Dgat1

## Metabolites
Coenzyme A; DG(22:0/i-22:0/0:0); Dihydroxyacetone phosphate; Docosanoyl-CoA; Glycerol 3-phosphate; Hydrogen Ion; Isodocosanoyl-CoA; Isohexadecanoyl-CoA; LysoPA(22:0/0:0); NAD; NADH; PA(22:0/i-22:0); Phosphate; TG(22:0/i-22:0/i-16:0); Water

## Summary
A triglyceride (TG, triacylglycerol, TAG, or triacylglyceride) is an ester derived from glycerol and three fatty acids. Triglycerides are the main constituents of body fat in humans and other animals, as well as vegetable fat. They are also present in the blood to enable the bidirectional transference of adipose fat and blood glucose from the liver, and are a major component of human skin oils. (Wikipedia) De novo biosynthesis of triglycerides is also known as the phosphatidic acid pathway, and it is mainly associated with the liver and adipose tissue. All membrane-localized enzymes are coloured dark green in the image. First, dihydroxyacetone phosphate (or glycerone phosphate) from glycolysis is used by the cytosolic enzyme glycerol-3-phosphate dehydrogenase [NAD(+)] to synthesize sn-glycerol 3-phosphate. Second, the mitochondrial outer membrane enzyme glycerol-3-phosphate acyltransferase esterifies an acyl-group to the sn-1 position of sn-glycerol 3-phosphate to form 1-acyl-sn-glycerol 3-phosphate (lysophosphatidic acid or LPA). The next three steps are localized to the endoplasmic reticulum membrane. The enzyme 1-acyl-sn-glycerol-3-phosphate acyltransferase converts LPA into phosphatidic acid (1,2-diacyl-sn-glycerol 3-phosphate) by esterifying an acyl-group to the sn-2 position of the glycerol backbone. Next, magnesium-dependent phosphatidate phosphatase catalyzes the conversion of phosphatidic acid into diacylglycerol. Last, the enzyme diacylglycerol O-acyltransferase synthesizes triacylglycerol from diacylglycerol and a fatty acyl-CoA.

Pathway: De Novo Triacylglycerol Biosynthesis TG(22:0/i-22:0/i-16:0) (PW144174)